Organism: Homo sapiens
Category: Metabolic

## Description
A triglyceride (TG, triacylglycerol, TAG, or triacylglyceride) is an ester derived from glycerol and three fatty acids. Triglycerides are the main constituents of body fat in humans and other animals, as well as vegetable fat. They are also present in the blood to enable the bidirectional transference of adipose fat and blood glucose from the liver, and are a major component of human skin oils. (Wikipedia) De novo biosynthesis of triglycerides is also known as the phosphatidic acid pathway, and it is mainly associated with the liver and adipose tissue. All membrane-localized enzymes are coloured dark green in the image. First, dihydroxyacetone phosphate (or glycerone phosphate) from glycolysis is used by the cytosolic enzyme glycerol-3-phosphate dehydrogenase [NAD(+)] to synthesize sn-glycerol 3-phosphate. Second, the mitochondrial outer membrane enzyme glycerol-3-phosphate acyltransferase esterifies an acyl-group to the sn-1 position of sn-glycerol 3-phosphate to form 1-acyl-sn-glycerol 3-phosphate (lysophosphatidic acid or LPA). The next three steps are localized to the endoplasmic reticulum membrane. The enzyme 1-acyl-sn-glycerol-3-phosphate acyltransferase converts LPA into phosphatidic acid (1,2-diacyl-sn-glycerol 3-phosphate) by esterifying an acyl-group to the sn-2 position of the glycerol backbone. Next, magnesium-dependent phosphatidate phosphatase catalyzes the conversion of phosphatidic acid into diacylglycerol. Last, the enzyme diacylglycerol O-acyltransferase synthesizes triacylglycerol from diacylglycerol and a fatty acyl-CoA.

## Proteins
Glycerol-3-phosphate acyltransferase 1, mitochondrial (GPAM, Q9HCL2); Glycerol-3-phosphate dehydrogenase [NAD(+)], cytoplasmic (GPD1, P21695); 1-acyl-sn-glycerol-3-phosphate acyltransferase alpha (AGPAT1, Q99943); Diacylglycerol O-acyltransferase 1 (DGAT1, O75907); Phosphatidate phosphatase LPIN1 (LPIN1, Q14693)

## Metabolites
Coenzyme A; DG(16:1(9Z)/18:0/0:0); Dihydroxyacetone phosphate; Eicosapentaenoyl-CoA; Glycerol 3-phosphate; Hydrogen Ion; LPA(16:1(9Z)/0:0); NAD; NADH; PA(16:1(9Z)/18:0); Palmitoleyl-CoA; Phosphate; Stearoyl-CoA; TG(16:1(9Z)/18:0/20:5(5Z,8Z,11Z,14Z,17Z)); Water

## Steps
1. NADH + Dihydroxyacetone phosphate + Hydrogen Ion => NAD + Glycerol 3-phosphate; catalyst: Glycerol-3-phosphate dehydrogenase [NAD(+)], cytoplasmic (GPD1)
2. Palmitoleyl-CoA + Glycerol 3-phosphate => Coenzyme A + LPA(16:1(9Z)/0:0); catalyst: Glycerol-3-phosphate acyltransferase 1, mitochondrial (GPAM)
3. Stearoyl-CoA + LPA(16:1(9Z)/0:0) => Coenzyme A + PA(16:1(9Z)/18:0); catalyst: 1-acyl-sn-glycerol-3-phosphate acyltransferase alpha (AGPAT1)
4. PA(16:1(9Z)/18:0) + Water => Phosphate + DG(16:1(9Z)/18:0/0:0); catalyst: Phosphatidate phosphatase LPIN1 (LPIN1)
5. Eicosapentaenoyl-CoA + DG(16:1(9Z)/18:0/0:0) => Coenzyme A + TG(16:1(9Z)/18:0/20:5(5Z,8Z,11Z,14Z,17Z)); catalyst: Diacylglycerol O-acyltransferase 1 (DGAT1)

## Linked pathways
Glycolysis via Dihydroxyacetone phosphate

## References
PMID 18238778, PMID 21873652, PMID 16214399, PMID 8944226, PMID 24549054, PMID 7772607, PMID 14702039, PMID 17974005

Pathway: De Novo Triacylglycerol Biosynthesis TG(16:1(9Z)/18:0/20:5(5Z,8Z,11Z,14Z,17Z)) (SMP0021242, PW022117)